Path2Models BMID000000142609: Nitrogen metabolism
Organism: Staphylococcus aureus subsp. aureus 71193
21 reactions and 14 genes.
The model assigns no subsystems; reactions are grouped by the KEGG pathway of their KEGG reaction, so a group may be only a fragment of its pathway. Arrows are two-way because the pipeline did not curate directions.

1. L-Glutamate:ammonia ligase (ADP-forming), EC 6.3.1.2
   H(+) + L-glutamine zwitterion + ADP + phosphate <=> NH4(+) + ATP + L-glutamate  (intracellular)
   Genes: ST398NM01_1311

2. L-Glutamate:NADP+ oxidoreductase (transaminating), EC 1.4.1.13
   H(+) + 2-oxoglutarate + L-glutamine zwitterion + NADPH <=> NADP(+) + 2 L-glutamate  (intracellular)
   Genes: ST398NM01_0537 or ST398NM01_0538 or ST398NM01_0941

3. L-glutamate:NAD+ oxidoreductase (transaminating), EC 1.4.1.14
   H(+) + NADH(2-) + 2-oxoglutarate + L-glutamine zwitterion <=> NAD(+) + 2 L-glutamate  (intracellular)
   Genes: ST398NM01_0537 or ST398NM01_0538 or ST398NM01_0941

4. L-glutamate:NAD+ oxidoreductase (deaminating), EC 1.4.1.2, 1.4.1.3, 1.4.1.4
   H2O + NAD(+) + L-glutamate <=> H(+) + NADH(2-) + NH4(+) + 2-oxoglutarate  (intracellular)
   Genes: ST398NM01_0941 or ST398NM01_0537 or ST398NM01_0538

5. L-Glutamate:NADP+ oxidoreductase (deaminating), EC 1.4.1.13, 1.4.1.2, 1.4.1.3, 1.4.1.4
   H2O + NADP(+) + L-glutamate <=> H(+) + NH4(+) + 2-oxoglutarate + NADPH  (intracellular)
   Genes: ST398NM01_0537 or ST398NM01_0538 or ST398NM01_0941

6. NIRBD-RXN.c, EC 1.6.6.-, 1.7.1.4
   5 H(+) + 3 NADH(2-) + nitrite <=> NH4(+) + 2 H2O + 3 NAD(+)  (intracellular)
   Genes: ST398NM01_2452 or ST398NM01_2453

7. nitrite:NAD+ oxidoreductase, EC 1.17.3.2, 1.7.1.1, 1.7.1.2
   H(+) + NADH(2-) + nitrate <=> nitrite + H2O + NAD(+)  (intracellular)
   Genes: ST398NM01_2447 or ST398NM01_2448 or ST398NM01_2449 or ST398NM01_2450

8. nitrous-oxide:NAD+ oxidoreductase, EC 1.7.1.14, 1.7.2.5, 1.7.99.7
   H2O + dinitrogen oxide + NAD(+) <=> H(+) + NADH(2-) + 2 nitric oxide  (intracellular)
   Genes: ST398NM01_0277

9. nitrous-oxide:ferricytochrome-c oxidoreductase, EC 1.7.2.5
   H2O + 2 ferricytochrome c + dinitrogen oxide <=> 2 H(+) + 2 nitric oxide + 2 ferrocytochrome c  (intracellular)
   Genes: ST398NM01_0277

10. ammonia:ferricytochrome-c oxidoreductase, EC 1.7.2.2
   6 H(+) + nitrite + 6 ferrocytochrome c <=> NH4(+) + 2 H2O + 6 ferricytochrome c  (intracellular)
   Genes: ST398NM01_2452 or ST398NM01_2453

11. Nitrite reductase (NAD(P)H), EC 1.7.1.4
   5 H(+) + nitrite + 3 NADPH <=> NH4(+) + 2 H2O + 3 NADP(+)  (intracellular)
   Genes: ST398NM01_2452 or ST398NM01_2453

12. nitrite:NADP+ oxidoreductase, EC 1.7.1.1, 1.7.1.2, 1.7.1.3
   H(+) + nitrate + NADPH <=> nitrite + H2O + NADP(+)  (intracellular)
   Genes: ST398NM01_2447 or ST398NM01_2448 or ST398NM01_2449 or ST398NM01_2450

13. nitrous-oxide:NADP+ oxidoreductase, EC 1.7.1.14, 1.7.2.5
   H2O + NADP(+) + dinitrogen oxide <=> H(+) + 2 nitric oxide + NADPH  (intracellular)
   Genes: ST398NM01_0277

14. R09808, EC 1.7.1.14
   dinitrogen oxide + dinitrogen <=> hydrogen azide + nitric oxide  (intracellular)
   Genes: ST398NM01_0277

15. R09809, EC 1.7.1.14
   H2O + dinitrogen oxide <=> NH4(+) + nitric oxide  (intracellular)
   Genes: ST398NM01_0277

16. Carbon-dioxide:ammonia ligase (ADP-forming,carbamate-phosphorylating), EC 6.3.4.16
   3 H(+) + carbamoyl phosphate(2-) + 2 ADP + phosphate <=> CO(2) + NH4(+) + H2O + 2 ATP  (intracellular)
   Genes: ST398NM01_1164 or ST398NM01_2682

17. Ammonia:ferredoxin oxidoreductase, EC 1.7.7.1
   7 H(+) + nitrite + 6 reduced ferredoxin <=> NH4(+) + 6 oxidized ferredoxin + 2 H2O  (intracellular)
   Genes: ST398NM01_2452 or ST398NM01_2453

18. nitrite:ferredoxin oxidoreductase, EC 1.7.7.2
   nitrite + 2 oxidized ferredoxin + H2O <=> 2 reduced ferredoxin + nitrate  (intracellular)
   Genes: ST398NM01_2447 or ST398NM01_2448 or ST398NM01_2449 or ST398NM01_2450

19. nitrite:acceptor oxidoreductase, EC 1.7.99.4
   nitrite + H2O + an oxidized electron acceptor <=> nitrate + AH2  (intracellular)
   Genes: ST398NM01_2447 or ST398NM01_2448 or ST398NM01_2449 or ST398NM01_2450

20. ethylnitronate:oxygen 2-oxidoreductase (nitrite-forming), EC 1.13.12.16
   H(+) + nitrite + H2O + flavin mononucleotide + acetaldehyde <=> FMNH2 + nitroethane + dioxygen  (intracellular)
   Genes: ST398NM01_0904

21. ATP:carbamate phosphotransferase, EC 2.7.2.2, 6.3.4.16
   ATP + carbamate <=> carbamoyl phosphate(2-) + ADP  (intracellular)
   Genes: ST398NM01_1164 or ST398NM01_2682

Genes: ST398NM01_0537, ST398NM01_0538, ST398NM01_0941, ST398NM01_1311, ST398NM01_2447, ST398NM01_2448, ST398NM01_2449, ST398NM01_2450, ST398NM01_0904, ST398NM01_2452, ST398NM01_2453, ST398NM01_1164, ST398NM01_2682, ST398NM01_0277